Purine metabolism - Streptomyces sp. ICC1
KEGG pathway stii00230
Organism: Streptomyces sp. ICC1 (Prokaryotes > Bacteria > Actinomycetota > Streptomyces)
Genes are placed on KEGG's reference pathway by orthology. The organism may not use every step.
Only part of this genome's gene assignments is listed here.
Class: Metabolism > Nucleotide metabolism

## Purine degradation, xanthine => urea (module M00546, complete in this genome)
(1) Xanthine => Urate. Xanthine + NAD+ + H2O <=> Urate + NADH + H+ (R02103, EC 1.17.1.4). Catalysed by xanthine dehydrogenase large subunit: xdhB (DRB96_25925).
(2) Urate => 5-Hydroxyisourate. Urate + Oxygen + H2O <=> 5-Hydroxyisourate + Hydrogen peroxide (R02106, EC 1.7.3.3). Catalysed by urate oxidase: pucL (DRB96_08610), pucL (DRB96_22755).
(3) 5-Hydroxyisourate => 5-Hydroxy-2-oxo-4-ureido-2,5-dihydro-1H-imidazole-5-carboxylate. 5-Hydroxyisourate + H2O <=> 5-Hydroxy-2-oxo-4-ureido-2,5-dihydro-1H-imidazole-5-carboxylate (R06601, EC 3.5.2.17). Catalysed by 5-hydroxyisourate hydrolase: uraH (DRB96_08605).
(4) 5-Hydroxy-2-oxo-4-ureido-2,5-dihydro-1H-imidazole-5-carboxylate => (S)-Allantoin. Reaction R06604.
(5) (S)-Allantoin <=> Allantoate. (S)-Allantoin + H2O <=> Allantoate (R02425, EC 3.5.2.5). Catalysed by allantoinase: allB (DRB96_08685); allantoinase: puuE (DRB96_32270).
(6) Allantoate <=> Urea. Allantoate + H2O <=> (S)-Ureidoglycolate + Urea (R02422, EC 3.5.3.4). Catalysed by allantoicase: alc (DRB96_07335), alc (DRB96_08690).

## Further reactions
* 5-Carboxyamino-1-(5-phospho-D-ribosyl)imidazole <=> 1-(5-Phospho-D-ribosyl)-5-amino-4-imidazolecarboxylate (R07405, EC 5.4.99.18). Catalysed by 5-(carboxyamino)imidazole ribonucleotide mutase: purE (DRB96_22520).
* 1-(5'-Phosphoribosyl)-5-amino-4-imidazolecarboxamide => 1-(5'-Phosphoribosyl)-5-formamido-4-imidazolecarboxamide. 10-Formyltetrahydrofolate + 1-(5'-Phosphoribosyl)-5-amino-4-imidazolecarboxamide <=> Tetrahydrofolate + 1-(5'-Phosphoribosyl)-5-formamido-4-imidazolecarboxamide (R04560, EC 2.1.2.3). Catalysed by phosphoribosylaminoimidazolecarboxamide formyltransferase / IMP cyclohydrolase: purH (DRB96_02360).
* 1-(5'-Phosphoribosyl)-5-formamido-4-imidazolecarboxamide <=> IMP. IMP + H2O <=> 1-(5'-Phosphoribosyl)-5-formamido-4-imidazolecarboxamide (R01127, EC 3.5.4.10). Catalysed by phosphoribosylaminoimidazolecarboxamide formyltransferase / IMP cyclohydrolase: purH.
* Adenosine => Inosine. Adenosine + H2O <=> Inosine + Ammonia (R01560, EC 3.5.4.4). Catalysed by purine-nucleoside/S-methyl-5'-thioadenosine phosphorylase / adenosine deaminase: pgeF (DRB96_23800).
* Inosine <=> Hypoxanthine. Inosine + Orthophosphate <=> Hypoxanthine + alpha-D-Ribose 1-phosphate (R01863, EC 2.4.2.1). Catalysed by purine-nucleoside/S-methyl-5'-thioadenosine phosphorylase / adenosine deaminase: pgeF.
* Hypoxanthine => Xanthine. Hypoxanthine + NAD+ + H2O <=> Xanthine + NADH + H+ (R01768, EC 1.17.1.4). Catalysed by xanthine dehydrogenase large subunit: xdhB.
* AMP <=> ADP. ATP + AMP <=> 2 ADP (R00127, EC 2.7.4.3). Catalysed by adenylate kinase: DRB96_07695.
* Guanosine <=> Guanine. Guanosine + Orthophosphate <=> Guanine + alpha-D-Ribose 1-phosphate (R02147, EC 2.4.2.1). Catalysed by purine-nucleoside/S-methyl-5'-thioadenosine phosphorylase / adenosine deaminase: pgeF.
* Hypoxanthine => IMP. IMP + Diphosphate <=> Hypoxanthine + 5-Phospho-alpha-D-ribose 1-diphosphate (R01132, EC 2.4.2.8). Catalysed by hypoxanthine phosphoribosyltransferase: hpt (DRB96_21410).
* dAMP <=> dADP. ATP + dAMP <=> ADP + dADP (R01547, EC 2.7.4.3). Catalysed by adenylate kinase: DRB96_07695.
* Adenosine <=> Adenine. Adenosine + Orthophosphate <=> Adenine + alpha-D-Ribose 1-phosphate (R01561, EC 2.4.2.1). Catalysed by purine-nucleoside/S-methyl-5'-thioadenosine phosphorylase / adenosine deaminase: pgeF.
* Xanthine => Xanthosine 5'-phosphate. Xanthosine 5'-phosphate + Diphosphate <=> Xanthine + 5-Phospho-alpha-D-ribose 1-diphosphate (R02142, EC 2.4.2.8). Catalysed by hypoxanthine phosphoribosyltransferase: hpt.
* (S)-Ureidoglycine => (S)-Ureidoglycolate. (S)-Ureidoglycine + H2O <=> (S)-Ureidoglycolate + Ammonia (R05554, EC 3.5.3.26). Catalysed by (S)-ureidoglycine aminohydrolase: DRB96_06085.
* Urea => HCO3- + Ammonia. Urea + 2 H2O <=> HCO3- + 2 Ammonia (R13420, EC 3.5.1.5). Catalysed by urease subunit beta: DRB96_27360.
* ADP => P1,P4-Bis(5'-adenosyl)tetraphosphate. ADP + ATP <=> Orthophosphate + P1,P4-Bis(5'-adenosyl)tetraphosphate (R00126, EC 2.7.7.53). Catalysed by ATP adenylyltransferase: DRB96_09480.
* ADP => dADP. dADP + Thioredoxin disulfide + H2O <=> Thioredoxin + ADP (R02017, EC 1.17.4.1). Catalysed by ribonucleoside-diphosphate reductase alpha chain: DRB96_08075, DRB96_31590; ribonucleoside-diphosphate reductase beta chain: DRB96_08070.
* GMP => IMP. IMP + Ammonia + NADP+ <=> GMP + NADPH + H+ (R01134, EC 1.7.1.7). Catalysed by GMP reductase: DRB96_12920.
* Guanine => GMP. GMP + Diphosphate <=> Guanine + 5-Phospho-alpha-D-ribose 1-diphosphate (R01229, EC 2.4.2.8). Catalysed by hypoxanthine phosphoribosyltransferase: hpt.
* GDP => dGDP. dGDP + Thioredoxin disulfide + H2O <=> GDP + Thioredoxin (R02019, EC 1.17.4.1). Catalysed by ribonucleoside-diphosphate reductase alpha chain: DRB96_08075, DRB96_31590; ribonucleoside-diphosphate reductase beta chain: DRB96_08070.
* dGTP => dGMP. dGTP + H2O <=> dGMP + Diphosphate (R01855, EC 3.6.1.-). Catalysed by XTP/dITP diphosphohydrolase: rdgB (DRB96_21155).
* ITP => IMP. ITP + H2O <=> IMP + Diphosphate (R00720, EC 3.6.1.66). Catalysed by XTP/dITP diphosphohydrolase: rdgB.
* XTP => Xanthosine 5'-phosphate. XTP + H2O <=> Xanthosine 5'-phosphate + Diphosphate (R02720, EC 3.6.1.66). Catalysed by XTP/dITP diphosphohydrolase: rdgB.
* dITP => 2'-Deoxyinosine 5'-phosphate. dITP + H2O <=> 2'-Deoxyinosine 5'-phosphate + Diphosphate (R03531, EC 3.6.1.66). Catalysed by XTP/dITP diphosphohydrolase: rdgB.
* Sulfate => Adenylyl sulfate. ATP + Sulfate <=> Diphosphate + Adenylyl sulfate (R00529, EC 2.7.7.4). Catalysed by sulfate adenylyltransferase subunit 2: DRB96_11655.
* Adenylyl sulfate => 3'-Phosphoadenylyl sulfate. ATP + Adenylyl sulfate <=> ADP + 3'-Phosphoadenylyl sulfate (R00509, EC 2.7.1.25). Catalysed by adenylylsulfate kinase: cysC (DRB96_11650).
* Adenylyl sulfate => P1,P4-Bis(5'-adenosyl)tetraphosphate. Adenylyl sulfate + ATP <=> Sulfate + P1,P4-Bis(5'-adenosyl)tetraphosphate (R01618, EC 2.7.7.53). Catalysed by ATP adenylyltransferase: DRB96_09480.

## Modules complete in this genome
* De novo purine biosynthesis, PRPP + glutamine => IMP (M00048)
* Adenine ribonucleotide biosynthesis, IMP => ADP,ATP (M00049)
* Purine degradation, xanthine => urea (M00546)
